KBase model GCF_000009045.1: Nitrogen metabolism
Organism: Bacillus subtilis subsp. subtilis str. 168
5 reactions and 7 genes.
The model file names no subsystems; reactions are grouped by the subsystem or pathway that their identifiers have in BiGG, VMH, KEGG or MetaCyc, so a group may be only a fragment of its pathway.

1. ammonium-hydroxide:NADP+ oxidoreductase, EC 1.6.6.-, 1.7.1.15, 1.7.1.4
   3 NADH + 5 H+ + Nitrite => 2 H2O + 3 NAD + NH3  (cytosol)
   Genes: nasD and nasB and nasC and nasE

2. carbonate hydro-lyase (carbon-dioxide-forming), EC 4.2.1.1
   H+ + H2CO3 <=> H2O + CO2  (cytosol)
   Genes: yvdA and ytiB

3. nitric oxide, NAD(P)H2:oxygen oxidoreductase, EC 1.14.12.17
   NADH + 2 O2 + 2 NO <=> NAD + H+ + 2 Nitrate  (cytosol)
   Genes: hmpA

4. nitric oxide, NADPH2:oxygen oxidoreductase, EC 1.14.12.17
   NADPH + 2 O2 + 2 NO <=> NADP + H+ + 2 Nitrate  (cytosol)
   Genes: hmpA

5. Nitrite reductase (NAD(P)H), EC 1.7.1.4
   3 NADPH + 5 H+ + Nitrite => 2 H2O + 3 NADP + NH3  (cytosol)
   Genes: (nasD and nasB) or nasE